Pathway: Citrate cycle (TCA cycle) - Bacillus sp. JS
KEGG pathway bjs00020
Organism: Bacillus sp. JS (Prokaryotes > Bacteria > Bacilli > Bacillus)
Derived from the reference map by orthology, which does not show that the pathway is active here.
Class: Metabolism > Carbohydrate metabolism

Citrate cycle (TCA cycle, Krebs cycle) (module M00009, complete in this genome):
1. Acetyl-CoA + Oxaloacetate <=> Citrate. Citrate + CoA <=> Acetyl-CoA + H2O + Oxaloacetate (R00351, EC 2.3.3.1, 2.3.3.5). Catalysed by citrate synthase: MY9_1040, MY9_2432, MY9_2906.
2. Citrate <=> Isocitrate. Citrate <=> cis-Aconitate + H2O (R01325, EC 4.2.1.3). Catalysed by aconitate hydratase: MY9_1965. Then: Isocitrate <=> cis-Aconitate + H2O (R01900, EC 4.2.1.3). Catalysed by aconitate hydratase: MY9_1965. Alternatively: Citrate <=> Isocitrate (R01324, EC 4.2.1.3). Catalysed by aconitate hydratase: MY9_1965.
3. Isocitrate => 2-Oxoglutarate. Isocitrate + NADP+ <=> Oxalosuccinate + NADPH + H+ (R01899, EC 1.1.1.42). Catalysed by isocitrate dehydrogenase: MY9_2905. Then: Oxalosuccinate <=> 2-Oxoglutarate + CO2 (R00268, EC 1.1.1.42). Catalysed by isocitrate dehydrogenase: MY9_2905. Alternatively: Isocitrate + NADP+ <=> 2-Oxoglutarate + CO2 + NADPH + H+ (R00267, EC 1.1.1.42). Catalysed by isocitrate dehydrogenase: MY9_2905.
4. 2-Oxoglutarate + Enzyme N6-(lipoyl)lysine => [Dihydrolipoyllysine-residue succinyltransferase] S-succinyldihydrolipoyllysine. 2-Oxoglutarate + Thiamin diphosphate <=> 3-Carboxy-1-hydroxypropyl-ThPP + CO2 (R00621, EC 1.2.4.2). Catalysed by 2-oxoglutarate dehydrogenase E1 component: MY9_2119. Then: 3-Carboxy-1-hydroxypropyl-ThPP + Enzyme N6-(lipoyl)lysine <=> [Dihydrolipoyllysine-residue succinyltransferase] S-succinyldihydrolipoyllysine + Thiamin diphosphate (R03316, EC 1.2.4.2). Catalysed by 2-oxoglutarate dehydrogenase E1 component: MY9_2119. Alternatively: 2-Oxoglutarate + Enzyme N6-(lipoyl)lysine <=> [Dihydrolipoyllysine-residue succinyltransferase] S-succinyldihydrolipoyllysine + CO2 (R01700, EC 1.2.4.2). Catalysed by 2-oxoglutarate dehydrogenase E1 component: MY9_2119.
5. [Dihydrolipoyllysine-residue succinyltransferase] S-succinyldihydrolipoyllysine <=> Succinyl-CoA + Enzyme N6-(dihydrolipoyl)lysine. Succinyl-CoA + Enzyme N6-(dihydrolipoyl)lysine <=> CoA + [Dihydrolipoyllysine-residue succinyltransferase] S-succinyldihydrolipoyllysine (R02570, EC 2.3.1.61). Catalysed by 2-oxoglutarate dehydrogenase E2 component (dihydrolipoamide succinyltransferase): MY9_2118.
6. Enzyme N6-(dihydrolipoyl)lysine <=> Enzyme N6-(lipoyl)lysine. Enzyme N6-(dihydrolipoyl)lysine + NAD+ <=> Enzyme N6-(lipoyl)lysine + NADH + H+ (R07618, EC 1.8.1.4). Catalysed by dihydrolipoyl dehydrogenase: MY9_0900, MY9_1600, MY9_2424.
7. Succinyl-CoA <=> Succinate. ATP + Succinate + CoA <=> ADP + Orthophosphate + Succinyl-CoA (R00405, EC 6.2.1.5). Catalysed by succinyl-CoA synthetase alpha subunit: MY9_1756; succinyl-CoA synthetase beta subunit: MY9_1755.
8. Succinate <=> Fumarate. Quinone + Succinate <=> Hydroquinone + Fumarate (R02164, EC 1.3.5.1). Catalysed by succinate dehydrogenase flavoprotein subunit: MY9_2835; succinate dehydrogenase iron-sulfur subunit: MY9_2834; succinate dehydrogenase cytochrome b subunit: MY9_2836.
9. Fumarate <=> (S)-Malate. (S)-Malate <=> Fumarate + H2O (R01082, EC 4.2.1.2). Catalysed by fumarate hydratase, class II: MY9_3343.
10. (S)-Malate <=> Oxaloacetate. (S)-Malate + NAD+ <=> Oxaloacetate + NADH + H+ (R00342, EC 1.1.1.37). Catalysed by malate dehydrogenase: MY9_2904.

Pyruvate oxidation, pyruvate => acetyl-CoA (module M00307, complete in this genome):
1. Pyruvate + Thiamin diphosphate => 2-(alpha-Hydroxyethyl)thiamine diphosphate. Pyruvate + Thiamin diphosphate <=> 2-(alpha-Hydroxyethyl)thiamine diphosphate + CO2 (R00014, EC 1.2.4.1). Catalysed by pyruvate dehydrogenase E1 component subunit alpha: MY9_1597; pyruvate dehydrogenase E1 component subunit beta: MY9_1598.
2. 2-(alpha-Hydroxyethyl)thiamine diphosphate + Enzyme N6-(lipoyl)lysine <=> [Dihydrolipoyllysine-residue acetyltransferase] S-acetyldihydrolipoyllysine + Thiamin diphosphate (R03270, EC 1.2.4.1). Catalysed by pyruvate dehydrogenase E1 component subunit alpha: MY9_1597; pyruvate dehydrogenase E1 component subunit beta: MY9_1598.
3. [Dihydrolipoyllysine-residue acetyltransferase] S-acetyldihydrolipoyllysine <=> Acetyl-CoA + Enzyme N6-(dihydrolipoyl)lysine. Acetyl-CoA + Enzyme N6-(dihydrolipoyl)lysine <=> CoA + [Dihydrolipoyllysine-residue acetyltransferase] S-acetyldihydrolipoyllysine (R02569, EC 2.3.1.12). Catalysed by pyruvate dehydrogenase E2 component (dihydrolipoyllysine-residue acetyltransferase): MY9_0899, MY9_1599.
Alternative to steps 1-3: Pyruvate => Acetyl-CoA. Pyruvate + CoA + NAD+ <=> Acetyl-CoA + CO2 + NADH + H+ (R00209, EC 1.2.1.104). Catalysed by pyruvate dehydrogenase E1 component subunit alpha: MY9_1597; pyruvate dehydrogenase E1 component subunit beta: MY9_1598; dihydrolipoyl dehydrogenase: MY9_0900, MY9_1600, MY9_2424; pyruvate dehydrogenase E2 component (dihydrolipoyllysine-residue acetyltransferase): MY9_0899, MY9_1599.
4. Enzyme N6-(dihydrolipoyl)lysine <=> Enzyme N6-(lipoyl)lysine. Reaction R07618 (MY9_0900, MY9_1600, MY9_2424), as in step 6 of module M00009.

Further reactions:
Oxaloacetate => Phosphoenolpyruvate. ATP + Oxaloacetate <=> ADP + Phosphoenolpyruvate + CO2 (R00341, EC 4.1.1.49). Catalysed by phosphoenolpyruvate carboxykinase (ATP): MY9_3059.
Pyruvate => Oxaloacetate. ATP + Pyruvate + HCO3- <=> ADP + Orthophosphate + Oxaloacetate (R00344, EC 6.4.1.1). Catalysed by pyruvate carboxylase: MY9_1626.

Modules complete in this genome:
Citrate cycle, first carbon oxidation, oxaloacetate => 2-oxoglutarate (M00010)
Citrate cycle, second carbon oxidation, 2-oxoglutarate => oxaloacetate (M00011)
Gluconeogenesis, oxaloacetate => fructose-6P (M00003)
Citrate cycle (TCA cycle, Krebs cycle) (M00009)
Pyruvate oxidation, pyruvate => acetyl-CoA (M00307)
Methylcitrate cycle (M00982)
